Taurine and hypotaurine metabolism in Mus musculus
Subsystem of Mus musculus (SchroederLabWSU/ecMMU1868-TPS), a genome-scale metabolic model of Mus musculus. It holds 14 reactions and 6 genes.

1. Cysteamine oxygenase, EC 1.13.11.19
   Cysteamine + Oxygen => H+ + Hypotaurine  (cytoplasm)
   Genes: Ado

2. Hypotaurine oxidase
   2 Hypotaurine + Oxygen => 2 Taurine  (cytoplasm)

3. Taurine transport (sodium symport) (cytosol to peroxisome)
   Sodium [cytoplasm] + Taurine [cytoplasm] => Sodium [peroxisome] + Taurine [peroxisome]
   Genes: Slc6a6

4. Taurine transport (sodium symport) (cytosol to peroxisome) (reversible)
   Sodium [peroxisome] + Taurine [peroxisome] => Sodium [cytoplasm] + Taurine [cytoplasm]
   Genes: Slc6a6

5. Hypotaurine:NAD+ oxidoreductase Taurine and hypotaurine metabolism EC:1.8.1.3 (reversible)
   H+ + NADH + Taurine => H2O + Hypotaurine + NAD+  (cytoplasm)

6. Hypotaurine:NAD+ oxidoreductase Taurine and hypotaurine metabolism EC:1.8.1.3
   H2O + Hypotaurine + NAD+ => H+ + NADH + Taurine  (cytoplasm)

7. Cysteine oxidase, EC 1.13.11.20
   L-Cysteine + Oxygen => 3-Sulfino-L-Alanine + 2 H+  (cytoplasm)
   Genes: Cdo1

8. 3-Sulfino-L-alanine carboxy-lyase, EC 4.1.1.29
   3-Sulfino-L-Alanine + 2 H+ => CO2 + Hypotaurine  (cytoplasm)
   Genes: Csad

9. 3-Sulfino-L-alanine carboxy-lyase, EC 4.1.1.29
   3-Sulfino-L-Alanine + 2 H+ => CO2 + Hypotaurine  (cytoplasm)
   Genes: Gad1

10. 3-Sulfino-L-alanine carboxy-lyase, EC 4.1.1.29
   3-Sulfino-L-Alanine + 2 H+ => CO2 + Hypotaurine  (cytoplasm)
   Genes: Gad2

11. Cysteinesulfinic acid oxidase
   2 3-Sulfino-L-Alanine + 2 H+ + Oxygen => 2 L-Cysteic Acid  (cytoplasm)

12. 3-Sulfoalanine carboxy-lyase, EC 4.1.1.15, 4.1.1.29
   L-Cysteic Acid + H+ => CO2 + Taurine  (cytoplasm)
   Genes: Csad

13. 3-Sulfoalanine carboxy-lyase, EC 4.1.1.15, 4.1.1.29
   L-Cysteic Acid + H+ => CO2 + Taurine  (cytoplasm)
   Genes: Gad1

14. 3-Sulfoalanine carboxy-lyase, EC 4.1.1.15, 4.1.1.29
   L-Cysteic Acid + H+ => CO2 + Taurine  (cytoplasm)
   Genes: Gad2

Genes: Csad, Gad1, Gad2, Ado, Cdo1, Slc6a6